One subsystem of The Consensus Genome-Scale Metabolic Model of Yeast (hongzhonglu/digital_cell_course), a genome-scale metabolic model of Saccharomyces cerevisiae S288C: 12 reactions and 15 genes.

1. acetyl-CoA synthetase, EC 6.2.1.1
   acetate + ATP + CoA => acetyl-CoA + AMP + diphosphate  (cytoplasm)
   Genes: ACS1 or ACS2
   Evidence: PMID 8910545

2. acetyl-CoA synthetase nuclear, EC 6.2.1.1
   acetate + ATP + CoA => acetyl-CoA + AMP + diphosphate  (nucleus)
   Genes: ACS2
   Evidence: PMID 16857587

3. homocitrate synthase, EC 2.3.3.14
   2-oxoglutarate + acetyl-CoA + H2O => CoA + H+ + homocitrate  (nucleus)
   Genes: LYS21 or LYS20
   Note: MetaNetX ID curated (PR #220)

4. aldehyde dehydrogenase (acetylaldehyde, NADP), EC 1.2.1.5
   acetaldehyde + H2O + NADP(+) => acetate + 2 H+ + NADPH  (mitochondrion)
   Genes: ALD5 or ALD4
   Evidence: PMID 15256563

5. L-lactaldehyde:NADP+ 1-oxidoreductase, EC 1.1.1.-, 1.1.1.21, 1.1.1.265, 1.1.1.283
   H+ + methylglyoxal + NADPH => (S)-lactaldehyde + NADP(+)  (cytoplasm)
   Genes: GRE3 or GRE2
   Evidence: PMID 12722185

6. lactaldehyde dehydrogenase
   (S)-lactaldehyde + H2O + NAD => (S)-lactate + 2 H+ + NADH  (cytoplasm)
   Genes: GRE2
   Evidence: PMID 3908097

7. malic enzyme (NADP), EC 1.1.1.38
   (S)-malate + NADP(+) => CO2 + NADPH + pyruvate  (mitochondrion)
   Genes: MAE1
   Evidence: PMID 9603875, 15491864, 22851014

8. (R)-2-hydroxyglutarate:pyruvate oxidoreductase, EC 1.1.99.40
   pyruvate + 2-hydroxyglutarate => (R)-lactate + 2-oxoglutarate  (mitochondrion)
   Genes: DLD2 or DLD3

9. homocitrate synthase, EC 2.3.3.14
   2-oxoglutarate + acetyl-CoA + H2O => CoA + H+ + homocitrate  (mitochondrion)
   Genes: LYS21 or LYS20
   Note: MetaNetX ID curated (PR #220)

10. pyruvate carboxylase, EC 6.4.1.1
   ATP + bicarbonate + pyruvate => ADP + H+ + oxaloacetate + phosphate  (cytoplasm)
   Genes: PYC2 or PYC1

11. hydroxyacylglutathione hydrolase, EC 3.1.2.6
   (R)-S-lactoylglutathione + H2O => (R)-lactate + glutathione + H+  (cytoplasm)
   Genes: GLO2

12. lactoylglutathione lyase, EC 4.4.1.5
   glutathione + methylglyoxal => (R)-S-lactoylglutathione  (cytoplasm)
   Genes: GLO1

Subsystem: Pyruvate metabolism